GCA_003697165.2 (dienerlab/2026_strain_course): glycerophosphodiester degradation
Organism: an organism or community that the file does not name
12 reactions and 5 genes.

1. sn-Glycero-3-phosphocholine glycerophosphohydrolase (rxn00758_c0), EC 3.1.4.46
   H2O + Glycerophosphocholine -> H+ + Choline + Glycerol-3-phosphate  (cytosol)
   Genes: CP033092_2_1601 or CP033092_2_272

2. glycerol-3-phosphate dehydrogenase (menaquinone 7) (rxn05739_c0), EC 1.1.5.3
   Glycerol-3-phosphate + Menaquinone 7 -> Glycerone-phosphate + mql7  (cytosol)
   Genes: CP033092_2_1597 and CP033092_2_1598 and CP033092_2_1599

3. sn-glycerol 3-phosphate:ubiquinone-8 oxidoreductase (rxn08556_c0), EC 1.1.5.3
   Glycerol-3-phosphate + Ubiquinone-8 -> Glycerone-phosphate + Ubiquinol-8  (cytosol)
   Genes: CP033092_2_1597 and CP033092_2_1598 and CP033092_2_1599

4. glycerol-3-phosphate dehydrogenase (menaquinone-8) (rxn08557_c0), EC 1.1.5.3
   Glycerol-3-phosphate + Menaquinone 8 -> Glycerone-phosphate + Menaquinol 8  (cytosol)
   Genes: CP033092_2_1597 and CP033092_2_1598 and CP033092_2_1599

5. anaerobic glycerol-3-phosphate dehydrogenase (rxn08558_c0), EC 1.1.5.3
   Glycerol-3-phosphate + 2-Demethylmenaquinone 8 -> Glycerone-phosphate + 2-Demethylmenaquinol 8  (cytosol)
   Genes: CP033092_2_1597 and CP033092_2_1598 and CP033092_2_1599

6. glycerol-3-phosphate dehydrogenase (methylmenaquinone 7) (rxn13709_c0), EC 1.1.5.3
   Glycerol-3-phosphate + methylmenaquinone 7 -> Glycerone-phosphate + methymenaquinol 7  (cytosol)
   Genes: CP033092_2_1597 and CP033092_2_1598 and CP033092_2_1599

7. sn-glycerol 3-phosphate:ubiquinone oxidoreductase (rxn14017_c0), EC 1.1.5.3
   Glycerol-3-phosphate + Q -> Glycerone-phosphate + QH2  (cytosol)
   Genes: CP033092_2_1597 and CP033092_2_1598 and CP033092_2_1599

8. sn-glycerol 3-phosphate:quinone oxidoreductase (rxn14229_c0), EC 1.1.5.3
   Glycerol-3-phosphate + Chinone -> Glycerone-phosphate + Quinol  (cytosol)
   Genes: CP033092_2_1597 and CP033092_2_1598 and CP033092_2_1599

9. 1-(sn-glycero-3-phospho)-1D-myo-inositol glycerophosphohydrolase (rxn00889_c0), EC 3.1.4.46
   H2O + sn-glycero-3-Phospho-1-inositol -> H+ + Glycerol-3-phosphate + L-Inositol  (cytosol)
   Genes: CP033092_2_1601 or CP033092_2_272

10. sn-Glycero-3-phosphoethanolamine glycerophosphohydrolase (rxn01073_c0), EC 3.1.4.46
   H2O + Glycerophosphoethanolamine -> H+ + Aminoethanol + Glycerol-3-phosphate  (cytosol)
   Genes: CP033092_2_1601 or CP033092_2_272

11. Glycerophosphodiester phosphodiesterase (Glycerophosphoserine) (rxn08668_c0), EC 3.1.4.46
   H2O + Glycerophosphoserine -> H+ + L-Serine + Glycerol-3-phosphate  (cytosol)
   Genes: CP033092_2_1601 or CP033092_2_272

12. Glycerophosphodiester phosphodiesterase (Glycerophosphoglycerol) (rxn08669_c0), EC 3.1.4.46
   H2O + Glycerophosphoglycerol -> H+ + Glycerol-3-phosphate + Glycerol  (cytosol)
   Genes: CP033092_2_1601 or CP033092_2_272

Genes: CP033092_2_1601, CP033092_2_272, CP033092_2_1597, CP033092_2_1598, CP033092_2_1599